One subsystem of AGORA2 Bacillus cereus MC118, a genome-scale metabolic model of Bacillus cereus MC118, version 2.01: 3 reactions and 19 genes.

1. Superoxide Dismutase, EC 1.15.1.1
   2 H+ + 2 superoxide -> Hydrogen peroxide + O2  (cytosol)
   Genes: II1_RS00535 or II1_RS12295 or II1_RS16215
   KEGG R00275; MetaNetX MNXR104498

2. hydrogen peroxide reductase (thioredoxin), EC 1.11.1.7
   Hydrogen peroxide + Reduced thioredoxin -> 2 H2O + Oxidized thioredoxin  (cytosol)
   Genes: WP_002158060.1 or II1_RS18545 or WP_002113880.1 or II1_RS03450 or II1_RS17870 or WP_002158689.1 or II1_RS13550 or II1_RS24880 or II1_RS05190
   MetaNetX MNXR84323

3. Hydrogen-Peroxide:Hydrogen-Peroxide Oxidoreductase Ec:1.11.1.6
   2 Hydrogen peroxide -> 2 H2O + O2  (cytosol)
   Genes: (II1_RS24020 or WP_002158904.1 or WP_002161334.1 or WP_002162341.1 or II1_RS27945 or II1_RS03000 or II1_RS14185) or (II1_RS14185 or II1_RS03000 or WP_002161334.1 or WP_002162341.1 or II1_RS27945 or II1_RS24020 or WP_002158904.1)
   MetaNetX MNXR1045

Subsystem: ROS detoxification